# Sulfur relay system - Haemophilus influenzae F3047 (nontypeable)
KEGG pathway hil04122
Organism: Haemophilus influenzae F3047 (nontypeable) (Prokaryotes > Bacteria > other Gammaproteobacteria > Haemophilus)
Genes are placed on KEGG's reference pathway by orthology. The organism may not use every step.
Class: Genetic Information Processing > Folding, sorting and degradation

[Interactions and regulation (reference wiring, genes placed by orthology)]
  HICON_10990 [iscS] activates HICON_07780 [tusA]/HICON_12320 [tusA].
  HICON_07780 [tusA]/HICON_12320 [tusA] activates HICON_08430 [tusD].
  HICON_08430 [tusD] activates HICON_08420 [tusC] and HICON_16830 [tusE].
  HICON_16830 [tusE] activates HICON_13010 [mnmA] by binding.
  HICON_14290 [moaD] binds HICON_17460 [moeB].
  HICON_14290 [moaD] activates HICON_14300 [MOCS2B].
  HICON_10990 [iscS] activates HICON_17460 [moeB].
  HICON_08410 [tusB] activates HICON_08420 [tusC].
  HICON_10990 [iscS] activates HICON_17340 [thiI].

[Genes]
  HICON_10990: cysteine desulfurase [K04487; EC 2.8.1.7]
  HICON_07780: Response regulator SirA [K04085; EC 2.8.1.-]
  HICON_12320: predicted redox protein, regulator of disulfide bond formation [K04085; EC 2.8.1.-]
  HICON_08410: Conserved hypothetical protein [K07237]
  HICON_08420: predicted intraceullular sulfur oxidation protein [K07236]
  HICON_08430: predicted intraceullular sulfur oxidation protein [K07235; EC 2.8.1.-]
  HICON_16830: predicted sulfite reductase subunit [K11179; EC 2.8.1.-]
  HICON_13010: tRNA (5-methylaminomethyl-2-thiouridylate)-methyltransferase [K00566; EC 2.8.1.13]
  HICON_14300: molybdopterin synthase, large subunit [K03635; EC 2.8.1.12]
  HICON_14270: molybdopterin biosynthesis protein A [K03639; EC 4.1.99.22]
  HICON_14290: molybdopterin synthase, small subunit [K03636]
  HICON_17460: molybdopterin biosynthesis protein MoeB [K21029; EC 2.7.7.80]
  HICON_14280: molybdopterin biosynthesis, protein C [K03637; EC 4.6.1.17]
  HICON_11380: molybdopterin biosynthesis mog protein [K03831; EC 2.7.7.75]
  HICON_17340: predicted thiamine biosynthesis ATP pyrophosphatase [K03151; EC 2.8.1.4]
